Folate biosynthesis in Mediterraneibacter gnavus
Subsystem of Ruminococcus_gnavus (ChildrenGutMicrobialGEMs), a genome-scale metabolic model of Mediterraneibacter gnavus. It holds 5 reactions.

1. Tetrahydrofolate:L-glutamate gamma-ligase (ADP-forming) (rxn00689), EC 6.3.2.17
   ATP + L-Glutamate + Tetrahydrofolate -> H+ + ADP + Phosphate + THF-L-glutamate  (cyrosol)

2. 2-Amino-4-hydroxy-6-(erythro-1,2,3-trihydroxypropyl) (rxn03167), EC 3.1.3.1
   3 H2O + 7,8-Dihydroneopterin 3'-triphosphate -> 3 H+ + 3 Phosphate + Dihydroneopterin  (cyrosol)
   Genes: unknown gene

3. 2-Amino-4-hydroxy-6-(D-erythro-1,2,3-trihydroxypropyl)-7,8- (rxn02504), EC 4.1.2.25
   Dihydroneopterin -> Glycolaldehyde + 6-hydroxymethyl dihydropterin  (cyrosol)
   Genes: unknown gene

4. 2-Amino-4-hydroxy-6-hydroxymethyl-7,8-dihydropteridine:4- (rxn02200), EC 2.5.1.15
   6-hydroxymethyl dihydropterin + ABEE -> H2O + Dihydropteroate  (cyrosol)
   Genes: unknown gene

5. 7,8-dihydropteroate:L-glutamate ligase (ADP-forming) (rxn01603), EC 6.3.2.12
   ATP + L-Glutamate + Dihydropteroate -> H+ + ADP + Phosphate + Dihydrofolate  (cyrosol)